Amino acid metabolism: Valine, Leucine and Isoleucine biosynthesis in an organism or community that the file does not name
Subsystem of SRR9274929.asm1 (Gibbons-Lab/2021_microbiome_course_data), a genome-scale metabolic model of an organism or community that the file does not name. It holds 3 reactions and 3 genes.
The model file names no subsystems; reactions are grouped by the subsystem or pathway that their identifiers have in BiGG, VMH, KEGG or MetaCyc, so a group may be only a fragment of its pathway.

1. Acetolactate synthase (step 2) (ACLSb)
   2-(alpha-Hydroxyethyl)thiamine diphosphate + Pyruvate -> (S)-2-Acetolactate + Thiamine diphosphate  (cytosol)
   Genes: k141_1811_41 or k141_1811_42

2. Ketol-acid reductoisomerase (KARI_1)
   (S)-2-Aceto-2-hydroxybutanoate -> (R)-3-Hydroxy-3-methyl-2-oxopentanoate  (cytosol)
   Genes: k141_1985_22

3. Ketol-acid reductoisomerase, (R)-2,3-Dihydroxy-3-methylpentanoate forming (KARI_23dhmp_1)
   (R)-3-Hydroxy-3-methyl-2-oxopentanoate + H+ + Nicotinamide adenine dinucleotide phosphate - reduced -> (R)-2,3-Dihydroxy-3-methylpentanoate + Nicotinamide adenine dinucleotide phosphate  (cytosol)
   Genes: k141_1985_22